Cardiolipin Biosynthesis CL(i-15:0/i-15:0/17:0/i-20:0) (SMP0435634, PW450818)

Organism: Homo sapiens
Category: Metabolite Pathway / Metabolic

Description:
Cardiolipin (CL) is an important component of the inner mitochondrial membrane where it constitutes about 20% of the total lipid composition. It is essential for the optimal function of numerous enzymes that are involved in mitochondrial energy metabolism (Wikipedia). Cardiolipin biosynthesis occurs mainly in the mitochondria, but there also exists an alternative synthesis route for CDP-diacylglycerol that takes place in the endoplasmic reticulum. This second route may supplement this pathway. All membrane-localized enzymes are coloured dark green in the image. First, dihydroxyacetone phosphate (or glycerone phosphate) from glycolysis is used by the cytosolic enzyme glycerol-3-phosphate dehydrogenase [NAD(+)] to synthesize sn-glycerol 3-phosphate. Second, the mitochondrial outer membrane enzyme glycerol-3-phosphate acyltransferase esterifies an acyl-group to the sn-1 position of sn-glycerol 3-phosphate to form 1-acyl-sn-glycerol 3-phosphate (lysophosphatidic acid or LPA). Third, the enzyme 1-acyl-sn-glycerol-3-phosphate acyltransferase converts LPA into phosphatidic acid (PA or 1,2-diacyl-sn-glycerol 3-phosphate) by esterifying an acyl-group to the sn-2 position of the glycerol backbone. PA is then transferred to the inner mitochondrial membrane to continue cardiolipin synthesis. Fourth, magnesium-dependent phosphatidate cytidylyltransferase catalyzes the conversion of PA into CDP-diacylglycerol. Fifth, CDP-diacylglycerol--glycerol-3-phosphate 3-phosphatidyltransferase synthesizes phosphatidylglycerophosphate (PGP). Sixth, phosphatidylglycerophosphatase and protein-tyrosine phosphatase dephosphorylates PGP to form phosphatidylglycerol (PG). Last, cardiolipin synthase catalyzes the synthesis of cardiolipin by transferring a phosphatidyl group from a second CDP-diacylglycerol to PG. It requires a divalent metal cation cofactor.

Proteins:
Glycerol-3-phosphate dehydrogenase [NAD(+)], cytoplasmic (GPD1, P21695); 1-Acyl-sn-glycerol-3-phosphate acyltransferase epsilon (AGPAT5, Q9NUQ2); Phosphatidate cytidylyltransferase 2 (CDS2, O95674); CDP-diacylglycerol--glycerol-3-phosphate 3-phosphatidyltransferase, mitochondrial (PGS1, Q32NB8); Phosphatidylglycerophosphatase and protein-tyrosine phosphatase 1 (PTPMT1, Q8WUK0); Cardiolipin synthase (CRLS1, Q9UJA2); Glycerol-3-phosphate acyltransferase

Genes in the diagram:
GPAM

Metabolites:
CDP-DG(i-15:0/i-15:0); Coenzyme A; Cytidine monophosphate; Cytidine triphosphate; Dihydroxyacetone phosphate; Glycerol 3-phosphate; Hydrogen Ion; Isopentadecanoyl-CoA; LysoPA(i-15:0/0:0); NAD; NADH; PA(i-15:0/i-15:0); PG(16:0/16:0); Phosphate; Pyrophosphate; Water

Reactions among these elements:
1. Dihydroxyacetone phosphate + NADH => Glycerol 3-phosphate + NAD; enzyme: Glycerol-3-phosphate dehydrogenase [NAD(+)], cytoplasmic (GPD1)
2. Isopentadecanoyl-CoA + Glycerol 3-phosphate => Coenzyme A + LysoPA(i-15:0/0:0); enzyme: Glycerol-3-phosphate acyltransferase

References:
PMID 16678169, PMID 21173190, PMID 22409430, PMID 18238778, PMID 16460752, PMID 24549054, PMID 7772607, PMID 14702039, PMID 17974005